Sulfur metabolism in Leptospira interrogans serovar Copenhageni str. Fiocruz L1-130
Subsystem of 267671.5 (emmamglass/PATHGENN), a genome-scale metabolic model of Leptospira interrogans serovar Copenhageni str. Fiocruz L1-130. It holds 5 reactions and 4 genes.
The model file names no subsystems; reactions are grouped by the subsystem or pathway that their identifiers have in BiGG, VMH, KEGG or MetaCyc, so a group may be only a fragment of its pathway.
Identifiers like lil:LA_4221 are KEGG genes, often of other species, which seem to stand in for this genome's matching genes.

1. Phosphoadenylyl-Sulfate Reductase (Thioredoxin) (rxn33736_c), EC 1.8.4.8
   3-phosphoadenylylsulfate + trdrd <=> Adenosine 3-5-bisphosphate + H+ + Sulfite + trdox  (cytosol)
   Genes: lil:LA_4221

2. alkanesulfonate, reduced-FMN:oxygen oxidoreductase (rxn07204_c), EC 1.14.14.5
   Alkanesulfonate + O2 + FMNH2 <=> H2O + FMN + Sulfite + RCHO  (cytosol)
   Genes: ter:Tery_3252

3. thiosulfate:cyanide sulfurtranserase (rxn01416_c), EC 2.8.1.1
   HCN + H2S2O3 <=> Thiocyanate + H+ + Sulfite  (cytosol)
   Genes: lil:LA_2947

4. Sulfite Reductase (Ferredoxin) (rxn32796_c), EC 1.8.7.1
   6 H+ + Sulfite + 6 Reducedferredoxin <=> 3 H2O + H2S + 6 Oxidizedferredoxin  (cytosol)
   Genes: lil:LA_4216

5. L-Homocysteine Hydrogen-Sulfide-Lyase (Deaminating; 2-Oxobutanoate-Forming) (rxn00949_c), EC 4.4.1.2
   H2O + Homocysteine => NH3 + H+ + 2-Oxobutyrate + H2S  (cytosol)